Arabidopsis (sysbiolux/ISB705MetabolicNetworkModeling): Purine metabolism
Organism: Arabidopsis thaliana
57 reactions and 54 genes.
The model file names no subsystems; reactions are grouped by the subsystem or pathway that their identifiers have in BiGG, VMH, KEGG or MetaCyc, so a group may be only a fragment of its pathway.

1. ADP:ATP adenylyltransferase
   Orthophosphate + P1,P4-Bis(5'-adenosyl) tetraphosphate => ADP + ATP  (cytoplasm)

2. P1,P4-bis(5'-adenosyl)-tetraphosphate adenylohydrolase
   H2O + P1,P4-Bis(5'-adenosyl) tetraphosphate => H+ + AMP + ATP  (cytoplasm)
   Genes: NUDX25

3. P1,P3-bis(5'-adenosyl)-triphosphate adenylohydrolase
   H2O + P1,P3-Bis(5'-adenosyl) triphosphate => 2 H+ + AMP + ADP  (cytoplasm)
   Genes: FHIT

4. ATP:GTP 3'-diphosphotransferase
   H+ + AMP + Guanosine 3'-diphosphate 5'-triphosphate => ATP + GTP  (cytoplasm)

5. (S)-ureidoglycolate urea-lyase (glyoxylate-forming)
   Glyoxylate + Urea => (-)-Ureidoglycolate  (cytoplasm)

6. Allantoate amidinohydrolase
   Urea + (-)-Ureidoglycolate => H2O + Allantoate  (cytoplasm)

7. ADP-ribose ribophosphohydrolase
   H2O + ADP-ribose => 2 H+ + AMP + D-Ribose 5-phosphate  (cytoplasm)
   Genes: NUDT6

8. 5-phosphoribosylamine:diphosphate phospho-alpha-D-ribosyltransferase
   H2O + L-Glutamine + 5-Phospho-alpha-D-ribose 1-diphosphate => Diphosphate + L-Glutamate + 5-Phosphoribosylamine  (cytoplasm)
   Genes: ASE1 or ASE2 or ASE3

9. N6-(1,2-dicarboxyethyl)AMP AMP-lyase (fumarate-forming)
   AMP + Fumarate <=> N6-(1,2-Dicarboxyethyl)-AMP  (cytoplasm)
   Genes: AT1G36280 and AT4G18440

10. IMP:L-aspartate ligase (GDP-forming)
   2 H+ + Orthophosphate + GDP + N6-(1,2-Dicarboxyethyl)-AMP <=> L-Aspartate + GTP + IMP  (cytoplasm)
   Genes: ADSS

11. 1-(5-Phosphoribosyl)-5-amino-4-carboxyimidazole:L-aspartate ligase
   2 H+ + Orthophosphate + ADP + 1-(5'-Phosphoribosyl)-5-amino-4-(N-succinocarboxamide)-imidazole <=> ATP + L-Aspartate + 1-(5-Phospho-D-ribosyl)-5-amino-4-imidazolecarboxylate  (cytoplasm)
   Genes: PUR7

12. 1-(5-phospho-D-ribosyl)-5-amino-4-imidazolecarboxylate carboxy-lyase
   CO2 + Aminoimidazole ribotide <=> 2 H+ + 1-(5-Phospho-D-ribosyl)-5-amino-4-imidazolecarboxylate  (cytoplasm)
   Genes: AT2G37690

13. IMP 1,2-hydrolase (decyclizing)
   1-(5'-Phosphoribosyl)-5-formamido-4-imidazolecarboxamide <=> H2O + IMP  (cytoplasm)
   Genes: AT2G35040

14. IMP:NAD+ oxidoreductase
   H+ + NADH + Xanthosine 5'-phosphate <=> H2O + NAD+ + IMP  (cytoplasm)
   Genes: AT1G16350 or AT1G79470

15. ATP:inosine 5'-phosphotransferase
   2 H+ + ADP + IMP <=> ATP + Inosine  (cytoplasm)

16. inosine:phosphate alpha-D-ribosyltransferase
   Hypoxanthine + alpha-D-Ribose 1-phosphate <=> Orthophosphate + Inosine  (cytoplasm)

17. IMP:diphosphate phospho-D-ribosyltransferase
   5-Phospho-alpha-D-ribose 1-diphosphate + Hypoxanthine <=> Diphosphate + IMP  (cytoplasm)
   Genes: HGPT

18. P1,P4-bis(5'-guanosyl)-tetraphosphate guanylylhydrolase
   H2O + P1,P4-Bis(5'-guanosyl) tetraphosphate => 2 H+ + GMP + GTP  (cytoplasm)
   Genes: NUDX25

19. GDP phosphohydrolase
   H+ + Orthophosphate + GMP => H2O + GDP  (cytoplasm)
   Genes: APY1 or APY2

20. 2'-Deoxyadenosine 5'-diphosphate:oxidized-thioredoxin
   ADP + Thioredoxin => H2O + dADP + Thioredoxin disulfide  (cytoplasm)
   Genes: RNR1 and RNR2A and TSO2

21. ATP:dADP phosphotransferase
   H+ + ADP + dATP <=> ATP + dADP  (cytoplasm)
   Genes: AT4G23900 or NDPK2

22. dATP:pyruvate 2-O-phosphotransferase
   H+ + Phosphoenolpyruvate + dADP <=> Pyruvate + dATP  (cytoplasm)

23. ATP:dAMP phosphotransferase
   H+ + ADP + dADP <=> ATP + dAMP  (cytoplasm)

24. 2'-Deoxyadenosine 5'-monophosphate phosphohydrolase
   Orthophosphate + Deoxyadenosine <=> H2O + dAMP  (cytoplasm)
   Genes: AT1G72880 and AT4G14930

25. 2'-Deoxyguanosine 5'-diphosphate:oxidized-thioredoxin
   GDP + Thioredoxin => H2O + dGDP + Thioredoxin disulfide  (cytoplasm)
   Genes: RNR1 and RNR2A and TSO2

26. dGTP:pyruvate 2-O-phosphotransferase
   H+ + Phosphoenolpyruvate + dGDP => Pyruvate + dGTP  (cytoplasm)
   Genes: (PKp3 and AT3G04050 and AT3G25960 and AT3G52990 and AT3G55650 and AT3G55810 and AT5G08570 and PKP-BETA1 and AT5G56350 and AT5G63680) or AT3G49160 or AT4G26390

27. ATP:dGMP phosphotransferase
   H+ + ADP + dGDP <=> ATP + dGMP  (cytoplasm)

28. Deoxyadenosine aminohydrolase
   NH3 + Deoxyinosine <=> H2O + Deoxyadenosine  (cytoplasm)
   Genes: AT4G04880

29. Deoxyinosine:orthophosphate ribosyltransferase
   Orthophosphate + Deoxyinosine => Hypoxanthine + 2-Deoxy-D-ribose 1-phosphate  (cytoplasm)

30. Deoxyguanosine:orthophosphate ribosyltransferase
   Guanine + 2-Deoxy-D-ribose 1-phosphate <=> Orthophosphate + Deoxyguanosine  (cytoplasm)

31. P1,P4-Bis(5'-nucleosyl)-tetraphosphate nucleotidohydrolase
   H2O + P1,P4-Bis(5'-xanthosyl) tetraphosphate => 2 H+ + Xanthosine 5'-phosphate + XTP  (cytoplasm)

32. XMP:pyrophosphate phosphoribosyltransferase
   5-Phospho-alpha-D-ribose 1-diphosphate + Xanthine <=> Diphosphate + Xanthosine 5'-phosphate  (cytoplasm)

33. XTP pyrophosphohydrolase
   H+ + Diphosphate + Xanthosine 5'-phosphate => H2O + XTP  (cytoplasm)
   Genes: AT4G13720

34. Xanthosine-5'-phosphate:L-glutamine amido-ligase (AMP-forming)
   H2O + ATP + L-Glutamine + Xanthosine 5'-phosphate => AMP + Diphosphate + L-Glutamate + GMP  (cytoplasm)
   Genes: AT1G63660

35. ATP:dIDP phosphotransferase
   H+ + ADP + dITP <=> ATP + dIDP  (cytoplasm)
   Genes: AT4G23900 or NDPK2

36. 2'-Deoxyinosine-5'-triphosphate pyrophosphohydrolase
   H2O + dITP => H+ + Diphosphate + 2'-Deoxyinosine 5'-phosphate  (cytoplasm)
   Genes: AT4G13720

37. (S)(+)-Allantoin racemase
   (R)(-)-Allantoin <=> (S)(+)-Allantoin  (cytoplasm)

38. (S)(+)-Allantoin amidohydrolase
   H2O + (S)(+)-Allantoin => Allantoate  (cytoplasm)
   Genes: ALN

39. 5-Phospho-D-ribosylamine:glycine ligase (ADP-forming)
   2 H+ + Orthophosphate + ADP + 5'-Phosphoribosylglycinamide => ATP + Glycine + 5-Phosphoribosylamine  (cytoplasm)
   Genes: PUR2

40. 2-(Formamido)-N1-(5-phosphoribosyl)acetamidine cyclo-ligase
   2 H+ + Orthophosphate + ADP + Aminoimidazole ribotide => ATP + 2-(Formamido)-N1-(5'-phosphoribosyl)acetamidine  (cytoplasm)

41. 1-(5'-Phosphoribosyl)-5-amino-4-imidazolecarboxamide:pyrophosphate
   5-Phospho-alpha-D-ribose 1-diphosphate + 5-Amino-4-imidazolecarboxyamide <=> Diphosphate + 1-(5'-Phosphoribosyl)-5-amino-4-imidazolecarboxamide  (cytoplasm)
   Genes: (APT1 or APT2 or APT4 or (APT3 or APT5)) or HGPT

42. 1-(5'-Phosphoribosyl)-5-amino-4-(N-succinocarboxamide)-imidazole
   Fumarate + 1-(5'-Phosphoribosyl)-5-amino-4-imidazolecarboxamide <=> 1-(5'-Phosphoribosyl)-5-amino-4-(N-succinocarboxamide)-imidazole  (cytoplasm)
   Genes: AT1G36280 and AT4G18440

43. 10-Formyltetrahydrofolate:5'-phosphoribosyl-5-amino-4-imidazolecarboxamide formyltransferase
   10-Formyltetrahydrofolate + 1-(5'-Phosphoribosyl)-5-amino-4-imidazolecarboxamide => Tetrahydrofolate + 1-(5'-Phosphoribosyl)-5-formamido-4-imidazolecarboxamide  (cytoplasm)
   Genes: AT2G35040

44. dodecanoyl-[acyl-carrier-protein]:malonyl-[acyl-carrier-protein]
   5-Amino-4-imidazole carboxylate => CO + 5-Aminoimidazole  (cytoplasm)
   Genes: AT4G09520

45. 5-Hydroxyisourate amidohydrolase
   CO2 + (R)(-)-Allantoin => 5-Hydroxy-2-oxo-4-ureido-2,5-dihydro-1H-imidazole-5-carboxylate  (cytoplasm)

46. 5-Hydroxyisourate amidohydrolase
   H+ + 5-Hydroxy-2-oxo-4-ureido-2,5-dihydro-1H-imidazole-5-carboxylate => H2O + 5-Hydroxyisourate  (cytoplasm)

47. Urate:oxygen oxidoreductase
   H2O2 + 5-Hydroxyisourate => H2O + Oxygen + Urate  (cytoplasm)
   Genes: AT2G26230

48. xanthine:NAD+ oxidoreductase
   H+ + NADH + Urate => H2O + NAD+ + Xanthine  (cytoplasm)
   Genes: XDH1

49. Xanthine:oxygen oxidoreductase
   H2O2 + Urate => H2O + Oxygen + Xanthine  (cytoplasm)
   Genes: XDH1

50. porphobilinogen ammonia-lyase (polymerizing)
   ATP => Diphosphate + 3',5'-Cyclic AMP  (cytoplasm)
   Genes: AT2G11890

51. GTP diphosphohydrolase (diphosphate-forming);
   H2O + GTP => Diphosphate + GMP  (cytoplasm)
   Genes: AT4G13720

52. GTP diphosphate-lyase (cyclizing; 3',5'-cyclic-GMP-forming)
   GTP => Diphosphate + 3',5'-Cyclic GMP  (cytoplasm)
   Genes: AT2G11890

53. 3'-phosphoadenylyl-sulfate sulfohydrolase;
   H2O + 3'-Phosphoadenylyl sulfate => Sulfate + Adenosine 3',5'-bisphosphate  (cytoplasm)

54. APS:ATP adenylyltransferase
   H+ + P1,P4-Bis(5'-adenosyl) tetraphosphate + Sulfate => ATP + Adenylyl sulfate  (cytoplasm)

55. ATP:sulfate adenylyltransferase
   Diphosphate + Adenylyl sulfate => ATP + Sulfate  (cytoplasm)
   Genes: APS3 or APS4

56. 5'-Phosphoribosylformylglycinamide:L-glutamine amido-ligase
   H2O + ATP + L-Glutamine + 5'-Phosphoribosyl-N-formylglycinamide => Orthophosphate + ADP + L-Glutamate + 2-(Formamido)-N1-(5'-phosphoribosyl)acetamidine  (cytoplasm)
   Genes: PUR4

57. Urea amidohydrolase
   2 H2O + 2 Urea => 2 CO2 + 3 NH3  (cytoplasm)
   Genes: URE

Genes: NUDX25, FHIT, APY1, APY2, APS3, APS4, NUDT6, ASE1, ASE2, ASE3, AT1G36280, AT4G18440, AT2G35040, AT1G16350, AT1G79470, HGPT, ADSS, AT4G23900, NDPK2, PKp3, AT3G04050, AT3G25960, AT3G52990, AT3G55650, AT3G55810, AT5G08570, PKP-BETA1, AT5G56350, AT5G63680, AT3G49160, AT4G26390, RNR1, RNR2A, TSO2, AT1G72880, AT4G14930, XDH1, AT2G26230, ALN, AT4G04880, AT4G13720, PUR2, AT2G37690, APT1, APT2, APT4, APT3, APT5, PUR7, AT4G09520, AT2G11890, AT1G63660, PUR4, URE